Pyruvate metabolism in Dielma fastidiosa JC13
Subsystem of EMBL GEMs Dielma fastidiosa JC13, a genome-scale metabolic model of Dielma fastidiosa JC13. It holds 8 reactions and 11 genes.
The model file names no subsystems; reactions are grouped by the subsystem or pathway that their identifiers have in BiGG, VMH, KEGG or MetaCyc, so a group may be only a fragment of its pathway.

1. Acetaldehyde dehydrogenase (acetylating) (ACALD), EC 1.2.1.10
   Acetaldehyde + Coenzyme A + Nicotinamide adenine dinucleotide ⇌ Acetyl-CoA + H+ + Nicotinamide adenine dinucleotide - reduced  (cytosol)
   Genes: WP_022936545.1

2. Phosphotransacetylase (PTAr), EC 2.3.1.8
   Acetyl-CoA + Phosphate ⇌ Acetyl phosphate + Coenzyme A  (cytosol)
   Genes: WP_022936921.1 or pta [WP_022937180_1] or WP_022937933.1

3. Acetate kinase (ACKr), EC 2.7.2.15
   Acetate + ATP ⇌ Acetyl phosphate + ADP  (cytosol)
   Genes: WP_022936453.1 or DWZ33_RS00945 [WP_022937748_1]

4. Lactate racemase (LacR), EC 5.1.2.1
   L-Lactate ⇌ D-Lactate  (cytosol)
   Genes: WP_022938499.1

5. D-lactate dehydrogenase (LDH_D), EC 1.1.1.28
   D-Lactate + Nicotinamide adenine dinucleotide ⇌ H+ + Nicotinamide adenine dinucleotide - reduced + Pyruvate  (cytosol)
   Genes: WP_022939204.1

6. Pyruvate formate lyase (PFL), EC 2.3.1.54
   Coenzyme A + Pyruvate → Acetyl-CoA + Formate  (cytosol)
   Genes: WP_022936695.1 or (WP_022936693.1 and WP_022936695.1)

7. D-Lactaldehyde NAD+ oxidoreductase (glutathione-formylating) (LALDO)
   Reduced glutathione + D-Lactaldehyde + Nicotinamide adenine dinucleotide ⇌ H+ + (R)-S-Lactoylglutathione + Nicotinamide adenine dinucleotide - reduced  (cytosol)

8. Oxaloacetate decarboxylase (OAADC), EC 4.1.1.3
   H+ + Oxaloacetate → CO2 + Pyruvate  (cytosol)
   Genes: DWZ33_RS08750 [WP_022938040_1]